Path2Models BMID000000142621: Thiamine metabolism
Organism: Thermacetogenium phaeum (strain ATCC BAA-254 / DSM 12270 / PB)
13 reactions and 13 genes.
The model assigns no subsystems; reactions are grouped by the KEGG pathway of their KEGG reaction, so a group may be only a fragment of its pathway. Arrows are two-way because the pipeline did not curate directions.

- Thiamin triphosphate + ADP ⇌ ATP + Thiamine diphosphate in the intracellular. ATP:thiamine-diphosphate phosphotransferase (EC 2.7.4.15, 2.7.6.2), encoded by Tph_c17760.
- H2O + Thiamine diphosphate ⇌ H(+) + thiamine(1+) monophosphate(2-) + phosphate in the intracellular. Thiamin diphosphate phosphohydrolase (EC 3.6.1.15), encoded by Tph_c01220.
- H(+) + 2-Methyl-4-amino-5-hydroxymethylpyrimidine diphosphate + 4-methyl-5-(2-phosphonatooxyethyl)thiazole(2-) ⇌ diphosphate(3-) + thiamine(1+) monophosphate(2-) in the intracellular. 2-methyl-4-amino-5-hydroxymethylpyrimidine-diphosphate:4-methyl-5-(2-phosphoethyl)-thiazole 2-methyl-4-aminopyridine-5-methenyltransferase (EC 2.5.1.3), encoded by Tph_c17780 or Tph_c17840.
- diphosphate(3-) + C15813 ⇌ C15810 + ATP in the intracellular. ATP:[ThiS] adenylyltransferase (EC 2.7.7.73), encoded by Tph_c17850.
- ATP + thiamine(1+) monophosphate(2-) ⇌ ADP + Thiamine diphosphate in the intracellular. ATP:thiamin-phosphate phosphotransferase (EC 2.7.4.16), encoded by Tph_c01220.
- H(+) + AMP + Thiamine diphosphate ⇌ ATP + Thiamine in the intracellular. ATP:thiamine diphosphotransferase (EC 2.7.6.2), encoded by Tph_c17760.
- Thiamin triphosphate + H2O ⇌ H(+) + Thiamine diphosphate + phosphate in the intracellular. Thiamin-triphosphate phosphohydrolase (EC 3.6.1.28), encoded by Tph_c17760.
- L-cysteine zwitterion + [Enzyme]-cysteine ⇌ L-alanine zwitterion + [Enzyme]-S-sulfanylcysteine in the intracellular. L-cysteine:[ThiI] sulfurtransferase (EC 2.8.1.7), encoded by Tph_c17300 or Tph_c19200.
- H(+) + ADP + 4-methyl-5-(2-phosphonatooxyethyl)thiazole(2-) ⇌ ATP + 5-(2-hydroxyethyl)-4-methylthiazole in the intracellular. ATP:4-methyl-5-(2-hydroxyethyl)-thiazole 2-phosphotransferase (EC 2.7.1.50), encoded by Tph_c17790.
- 2-Methyl-4-amino-5-hydroxymethylpyrimidine diphosphate + ADP ⇌ ATP + 4-amino-2-methyl-5-phosphonatomethylpyrimidine(2-) in the intracellular. ATP:4-amino-2-methyl-5-phosphomethylpyrimidine phosphotransferase (EC 2.7.4.7), encoded by Tph_c17810.
- H(+) + ADP + 4-amino-2-methyl-5-phosphonatomethylpyrimidine(2-) ⇌ ATP + 4-amino-5-hydroxymethyl-2-methylpyrimidine in the intracellular. ATP:4-amino-5-hydroxymethyl-2-methylpyrimidine 5-phosphotransferase (EC 2.7.1.49), encoded by Tph_c17810.
- 4-amino-5-hydroxymethyl-2-methylpyrimidine ⇌ 5-amino-1-(5-phosphonato-D-ribosyl)imidazol-3-ium in the intracellular. R03472, encoded by Tph_c17830 or Tph_c22270 or Tph_c22280.
- H(+) + pyruvate + D-glyceraldehyde 3-phosphate ⇌ CO(2) + 1-deoxy-D-xylulose 5-phosphate(2-) in the intracellular. 1-Deoxy-D-xylulose-5-phosphate pyruvate-lyase (carboxylating) (EC 2.2.1.7), encoded by Tph_c16260.